Glycerophospholipid metabolism in Lacticaseibacillus rhamnosus
Subsystem of Lactobacillus rhamnosus DSM 14870 (Tjmoutinho/Lactobacillus), a genome-scale metabolic model of Lacticaseibacillus rhamnosus. It holds 10 reactions and 9 genes.
The model file names no subsystems; reactions are grouped by the subsystem or pathway that their identifiers have in BiGG, VMH, KEGG or MetaCyc, so a group may be only a fragment of its pathway.

reaction | equation | compartment | EC | gene rule | PMID
rxn00758_c: sn-Glycero-3-phosphocholine glycerophosphohydrolase | H2O + Glycerophosphocholine → H+ + Glycerol-3-phosphate + Choline | cytosol | 3.1.4.2, 3.1.4.46 | 1380361_._3_._peg_._1543 or 1380361_._3_._peg_._2554 or 1380361_._3_._peg_._523 | -
rxn00612_c: sn-Glycerol-3-phosphate:NADP+ 2-oxidoreductase | NADP + Glycerol-3-phosphate ⇌ NADPH + H+ + Glycerone-phosphate | cytosol | 1.1.1.94 | 1380361_._3_._peg_._2655 or 1380361_._3_._peg_._2655 | -
rxn00611_c: sn-Glycerol-3-phosphate:NAD+ 2-oxidoreductase | NAD + Glycerol-3-phosphate ⇌ NADH + H+ + Glycerone-phosphate | cytosol | 1.1.1.8, 1.1.1.94 | 1380361_._3_._peg_._2655 or 1380361_._3_._peg_._2655 | -
rxn05919_c: Acyl-CoA:glycerone-phosphate O-acyltransferase | Glycerone-phosphate + Acyl-CoA ⇌ CoA + Acylglycerone phosphate | cytosol | 2.3.1.42 | 1380361_._3_._peg_._2339 | -
rxn00616_c: sn-Glycerol-3-phosphate:(acceptor) 2-oxidoreductase | FAD + H+ + Glycerol-3-phosphate ⇌ Glycerone-phosphate + FADH2 | cytosol | 1.1.5.3, 1.1.99.5 | 1380361_._3_._peg_._2403 | -
rxn01073_c: sn-Glycero-3-phosphoethanolamine glycerophosphohydrolase | H2O + Glycerophosphoethanolamine ⇌ H+ + Glycerol-3-phosphate + Aminoethanol | cytosol | 3.1.4.2, 3.1.4.46 | 1380361_._3_._peg_._1543 or 1380361_._3_._peg_._2554 or 1380361_._3_._peg_._523 | -
rxn00621_c: CTP:sn-glycerol-3-phosphate cytidylyltransferase | CTP + Glycerol-3-phosphate → PPi + CDPglycerol | cytosol | 2.7.7.39 | - | -
rxn00539_c: ethanolamine ammonia-lyase (acetaldehyde-forming) | Aminoethanol ⇌ NH3 + Acetaldehyde | cytosol | 4.3.1.7 | 1380361_._3_._peg_._2845 | -
rxn00751_c: ATP:choline phosphotransferase | ATP + Choline ⇌ ADP + H+ + Phosphocholine | cytosol | 2.7.1.32 | 1380361_._3_._peg_._225 | -
rxn01479_c: CTP:ethanolamine-phosphate cytidylyltransferase | CTP + Phosphoethanolamine ⇌ PPi + CDPethanolamine | cytosol | 2.7.7.14 | 1380361_._3_._peg_._465 | -